Benzoate degradation - Serratia plymuthica 4Rx13
KEGG pathway srl00362
Organism: Serratia plymuthica 4Rx13 (Prokaryotes > Bacteria > Enterobacteria > Serratia)
Genes are placed on KEGG's reference pathway by orthology. The organism may not use every step.
Class: Metabolism > Xenobiotics biodegradation and metabolism

## Reactions
  2-Oxo-2,3-dihydrofuran-5-acetate => 3-Oxoadipate. 2-Oxo-2,3-dihydrofuran-5-acetate + H2O <=> 3-Oxoadipate (R02991, EC 3.1.1.24). Catalysed by 3-oxoadipate enol-lactonase: catD1 (SOD_c17950), catD (SOD_c28410).
  Cyclohexane-1-carboxylate => trans-4-Hydroxycyclohexanecarboxylate. Cyclohexane-1-carboxylate + 2 Reduced ferredoxin + Oxygen + 2 H+ <=> trans-4-Hydroxycyclohexanecarboxylate + 2 Oxidized ferredoxin + H2O (R13327, EC 1.14.15.40). Catalysed by 3-phenylpropionate/trans-cinnamate dioxygenase ferredoxin reductase component: thcD (SOD_c39190); ferredoxin, 2Fe-2S: fdx (SOD_c35540).
  2-Hydroxymuconate <=> gamma-Oxalocrotonate (R03966, EC 5.3.2.6). Catalysed by 4-oxalocrotonate tautomerase: SOD_c45530.
  3-Oxoadipate => 3-Oxoadipyl-CoA. Succinyl-CoA + 3-Oxoadipate <=> Succinate + 3-Oxoadipyl-CoA (R02990, EC 2.8.3.6). Catalysed by 3-oxoadipate CoA-transferase, alpha subunit: pcaI (SOD_c28380); 3-oxoadipate CoA-transferase, beta subunit: catJ (SOD_c28390).
  3-Oxoadipyl-CoA => Succinyl-CoA + Acetyl-CoA. Succinyl-CoA + Acetyl-CoA <=> CoA + 3-Oxoadipyl-CoA (R00829, EC 2.3.1.16, 2.3.1.174). Catalysed by acetyl-CoA acyltransferase: fadA (SOD_c02110), fadI (SOD_c32930); 3-oxoadipyl-CoA thiolase: pcaF (SOD_c28400).
  3,4-Dihydroxybenzoate => 3-Carboxy-cis,cis-muconate. 3,4-Dihydroxybenzoate + Oxygen <=> 3-Carboxy-cis,cis-muconate (R01631, EC 1.13.11.3). Catalysed by protocatechuate 3,4-dioxygenase, alpha subunit: pcaG (SOD_c23500); protocatechuate 3,4-dioxygenase, beta subunit: pcaH (SOD_c23490).
  3-Carboxy-cis,cis-muconate => 2-Carboxy-2,5-dihydro-5-oxofuran-2-acetate. 2-Carboxy-2,5-dihydro-5-oxofuran-2-acetate <=> 3-Carboxy-cis,cis-muconate (R03307, EC 5.5.1.2). Catalysed by 3-carboxy-cis,cis-muconate cycloisomerase: pcaB (SOD_c23530).
  2-Carboxy-2,5-dihydro-5-oxofuran-2-acetate <=> 2-Oxo-2,3-dihydrofuran-5-acetate. 2-Carboxy-2,5-dihydro-5-oxofuran-2-acetate <=> 2-Oxo-2,3-dihydrofuran-5-acetate + CO2 (R03470, EC 4.1.1.44). Catalysed by 4-carboxymuconolactone decarboxylase: SOD_c13520, pcaC (SOD_c23520), SOD_c31060, SOD_c36670, SOD_c40380, SOD_c45080.
  4-Hydroxybenzoate <=> 3,4-Dihydroxybenzoate. 4-Hydroxybenzoate + Oxygen + NADPH + H+ <=> 3,4-Dihydroxybenzoate + NADP+ + H2O (R01298, EC 1.14.13.2). Catalysed by p-hydroxybenzoate 3-monooxygenase: pobA (SOD_c23540).
  3-Hydroxypimeloyl-CoA => 3-Oxopimeloyl-CoA. 3-Hydroxypimeloyl-CoA + NAD+ <=> 3-Oxopimeloyl-CoA + NADH + H+ (R05305, EC 1.1.1.35). Catalysed by 3-hydroxyacyl-CoA dehydrogenase / enoyl-CoA hydratase / 3-hydroxybutyryl-CoA epimerase: fadJ (SOD_c32920); 3-hydroxyacyl-CoA dehydrogenase / enoyl-CoA hydratase / 3-hydroxybutyryl-CoA epimerase / enoyl-CoA isomerase: fadB (SOD_c02120).
  3-Oxopimeloyl-CoA => Glutaryl-CoA. 3-Oxopimeloyl-CoA + CoA <=> Glutaryl-CoA + Acetyl-CoA (R05586, EC 2.3.1.16). Catalysed by acetyl-CoA acyltransferase: fadA, fadI.
  Crotonoyl-CoA => (S)-3-Hydroxybutanoyl-CoA. (S)-3-Hydroxybutanoyl-CoA <=> Crotonoyl-CoA + H2O (R03026, EC 4.2.1.17). Catalysed by enoyl-CoA hydratase: paaF (SOD_c28800); 3-hydroxyacyl-CoA dehydrogenase / enoyl-CoA hydratase / 3-hydroxybutyryl-CoA epimerase: fadJ; 3-hydroxyacyl-CoA dehydrogenase / enoyl-CoA hydratase / 3-hydroxybutyryl-CoA epimerase / enoyl-CoA isomerase: fadB.
  (S)-3-Hydroxybutanoyl-CoA => Acetoacetyl-CoA. (S)-3-Hydroxybutanoyl-CoA + NADP+ <=> Acetoacetyl-CoA + NADPH + H+ (R01976, EC 1.1.1.157). Catalysed by 3-hydroxybutyryl-CoA dehydrogenase: paaH1 (SOD_c16580), paaH (SOD_c28820).
  Acetoacetyl-CoA => Acetyl-CoA. 2 Acetyl-CoA <=> CoA + Acetoacetyl-CoA (R00238, EC 2.3.1.16). Catalysed by acetyl-CoA acyltransferase: fadA, fadI.
